One subsystem of filtered-Reactions.tbl (DriesClose/Validation-PaRMMoSaHN), a genome-scale metabolic model of an organism or community that the file does not name: 5 reactions and 6 genes.

1. hydrogen-carbonate:L-glutamine amido-ligase (ADP-forming, carbamate-phosphorylating), EC 6.3.5.5, 2.7.2.9
   H2O + 2 ATP + L-Glutamine + H2CO3 -> 2 H+ + 2 ADP + Phosphate + L-Glutamate + Carbamoylphosphate  (cytosol)
   Genes: (BPNJPA_10590 or BPNJPA_13435) and BPNJPA_10595
   KEGG R00575; MetaNetX MNXR96485

2. Carbamoyl-phosphate:L-aspartate carbamoyltransferase, EC 2.1.3.2
   Carbamoylphosphate + L-Aspartate <-> H+ + Phosphate + N-Carbamoyl-L-aspartate  (cytosol)
   Genes: BPNJPA_08480
   KEGG R01397; MetaNetX MNXR96080

3. (S)-Dihydroorotate amidohydrolase, EC 3.5.2.3
   H2O + S-Dihydroorotate <-> H+ + N-Carbamoyl-L-aspartate  (cytosol)
   Genes: BPNJPA_00520
   KEGG R01993; MetaNetX MNXR97428

4. orotidine-5'-phosphate carboxy-lyase (UMP-forming), EC 4.1.1.23
   H+ + Orotidylic acid -> CO2 + UMP  (cytosol)
   Genes: BPNJPA_00515
   KEGG R00965; MetaNetX MNXR102190

5. rxn07456, EC 6.3.5.5, 2.7.2.9
   NH3 + 2 ATP + H2CO3 -> 2 H+ + 2 ADP + Phosphate + Carbamoylphosphate  (cytosol)
   Genes: (BPNJPA_10590 or BPNJPA_13435) and BPNJPA_10595
   KEGG R07641; MetaNetX MNXR96486

Genes: BPNJPA_10590, BPNJPA_13435, BPNJPA_10595, BPNJPA_00515, BPNJPA_08480, BPNJPA_00520

Subsystem: UMP biosynthesis I